# Cardiolipin Biosynthesis CL(10:0/i-12:0/a-17:0/i-18:0) (SMP0180406, PW182098)

Organism: Homo sapiens
Category: Metabolite Pathway / Metabolic

## Summary
Cardiolipin (CL) is an important component of the inner mitochondrial membrane where it constitutes about 20% of the total lipid composition. It is essential for the optimal function of numerous enzymes that are involved in mitochondrial energy metabolism (Wikipedia). Cardiolipin biosynthesis occurs mainly in the mitochondria, but there also exists an alternative synthesis route for CDP-diacylglycerol that takes place in the endoplasmic reticulum. This second route may supplement this pathway. All membrane-localized enzymes are coloured dark green in the image. First, dihydroxyacetone phosphate (or glycerone phosphate) from glycolysis is used by the cytosolic enzyme glycerol-3-phosphate dehydrogenase [NAD(+)] to synthesize sn-glycerol 3-phosphate. Second, the mitochondrial outer membrane enzyme glycerol-3-phosphate acyltransferase esterifies an acyl-group to the sn-1 position of sn-glycerol 3-phosphate to form 1-acyl-sn-glycerol 3-phosphate (lysophosphatidic acid or LPA). Third, the enzyme 1-acyl-sn-glycerol-3-phosphate acyltransferase converts LPA into phosphatidic acid (PA or 1,2-diacyl-sn-glycerol 3-phosphate) by esterifying an acyl-group to the sn-2 position of the glycerol backbone. PA is then transferred to the inner mitochondrial membrane to continue cardiolipin synthesis. Fourth, magnesium-dependent phosphatidate cytidylyltransferase catalyzes the conversion of PA into CDP-diacylglycerol. Fifth, CDP-diacylglycerol--glycerol-3-phosphate 3-phosphatidyltransferase synthesizes phosphatidylglycerophosphate (PGP). Sixth, phosphatidylglycerophosphatase and protein-tyrosine phosphatase dephosphorylates PGP to form phosphatidylglycerol (PG). Last, cardiolipin synthase catalyzes the synthesis of cardiolipin by transferring a phosphatidyl group from a second CDP-diacylglycerol to PG. It requires a divalent metal cation cofactor.

## Proteins
Glycerol-3-phosphate dehydrogenase [NAD(+)], cytoplasmic (GPD1, P21695); 1-Acyl-sn-glycerol-3-phosphate acyltransferase epsilon (AGPAT5, Q9NUQ2); Phosphatidate cytidylyltransferase 2 (CDS2, O95674); CDP-diacylglycerol--glycerol-3-phosphate 3-phosphatidyltransferase, mitochondrial (PGS1, Q32NB8); Phosphatidylglycerophosphatase and protein-tyrosine phosphatase 1 (PTPMT1, Q8WUK0); Cardiolipin synthase (CRLS1, Q9UJA2); Glycerol-3-phosphate acyltransferase

## Genes in the diagram
GPAM

## Metabolites
CDP-DG(a-17:0/i-18:0); Coenzyme A; Cytidine monophosphate; Cytidine triphosphate; Decanoyl-CoA; Dihydroxyacetone phosphate; Glycerol 3-phosphate; Hydrogen Ion; Isododecanoyl-CoA; LysoPA(10:0/0:0); NAD; NADH; PA(10:0/i-12:0); PG(16:0/16:0); Phosphate; Pyrophosphate; Water

## Reactions among these elements
1. Dihydroxyacetone phosphate + NADH => Glycerol 3-phosphate + NAD; catalysed by Glycerol-3-phosphate dehydrogenase [NAD(+)], cytoplasmic (GPD1)
2. Decanoyl-CoA + Glycerol 3-phosphate => Coenzyme A + LysoPA(10:0/0:0); catalysed by Glycerol-3-phosphate acyltransferase (GPAM), glycerol-3-phosphate acyltransferase
3. LysoPA(10:0/0:0) + Isododecanoyl-CoA => Coenzyme A + PA(10:0/i-12:0); catalysed by 1-Acyl-sn-glycerol-3-phosphate acyltransferase epsilon

## References
PMID 16678169, PMID 21173190, PMID 22409430, PMID 18238778, PMID 16460752, PMID 24549054, PMID 7772607, PMID 14702039, PMID 17974005